One subsystem of Path2Models BMID000000142728, a genome-scale metabolic model of Mycobacterium chubuense (strain NBB4): 41 reactions and 44 genes.
The model assigns no subsystems; reactions are grouped by the KEGG pathway of their KEGG reaction, so a group may be only a fragment of its pathway. Arrows are two-way because the pipeline did not curate directions.

1. ATP:UMP phosphotransferase, EC 2.7.4.14, 2.7.4.22, 2.7.4.25, 2.7.4.4
   UDP + ADP ⇌ ATP + UMP(2-)  (intracellular)
   Genes: Mycch_1970 or Mycch_2647

2. UMP:diphosphate phospho-alpha-D-ribosyltransferase, EC 2.4.2.9
   uracil + 5-phosphoribosyl diphosphate ⇌ diphosphate(3-) + UMP(2-)  (intracellular)
   Genes: Mycch_1213 or Mycch_2394 or Mycch_2900

3. Orotidine-5'-phosphate:diphosphate phospho-alpha-D-ribosyl-transferase, EC 2.4.2.10
   orotate + 5-phosphoribosyl diphosphate ⇌ diphosphate(3-) + orotidine 5'-phosphate(3-)  (intracellular)
   Genes: Mycch_5081

4. orotidine-5'-phosphate carboxy-lyase (UMP-forming), EC 4.1.1.23
   H(+) + orotidine 5'-phosphate(3-) ⇌ CO(2) + UMP(2-)  (intracellular)
   Genes: Mycch_2400

5. Uridine triphosphate pyrophosphohydrolase, EC 3.1.3.31, 3.1.4.1, 3.6.1.19, 3.6.1.23, 3.6.1.8, 3.6.1.9
   H(+) + diphosphate(3-) + UMP(2-) ⇌ UTP (3-) + H2O  (intracellular)
   Genes: Mycch_3731 or Mycch_4174

6. UTP:RNA uridylyltransferase, EC 2.7.7.48, 2.7.7.52, 2.7.7.6
   diphosphate(3-) + A 3'-phosphopolynucleotide ⇌ UTP (3-) + A 3'-phosphopolynucleotide  (intracellular)
   Genes: Mycch_0901 or Mycch_0902 or Mycch_1041 or Mycch_2403

7. polyribonucleotide:phosphate uridylyltransferase, EC 2.7.7.8
   UDP + A 3'-phosphopolynucleotide ⇌ A 3'-phosphopolynucleotide + phosphate  (intracellular)
   Genes: Mycch_2065

8. CTP:RNA cytidylyltransferase (DNA-directed), EC 2.7.7.48, 2.7.7.6
   A 3'-phosphopolynucleotide + CTP(3-) ⇌ diphosphate(3-) + A 3'-phosphopolynucleotide  (intracellular)
   Genes: Mycch_0901 or Mycch_0902 or Mycch_1041 or Mycch_2403

9. polyribonucleotide:phosphate cytidylyltransferase, EC 2.7.7.8
   CDP + A 3'-phosphopolynucleotide ⇌ A 3'-phosphopolynucleotide + phosphate  (intracellular)
   Genes: Mycch_2065

10. Deoxycytidine triphosphate:DNA deoxynucleotidyltransferase (DNA-directed), EC 2.7.7.7
   diphosphate(3-) + DNA ⇌ dCTP(3-) + DNA  (intracellular)
   Genes: Mycch_0002 or Mycch_2500 or Mycch_2573 or Mycch_3194 or Mycch_3398 or Mycch_4747 or Mycch_4852 or Mycch_4863

11. ATP:dCDP phosphotransferase, EC 2.7.4.6
   H(+) + ATP + dCDP ⇌ dCTP(3-) + ADP  (intracellular)
   Genes: Mycch_3437

12. dCTP aminohydrolase, EC 3.5.4.13, 3.5.4.14
   H(+) + H2O + dCTP(3-) ⇌ NH4(+) + dUTP(3-)  (intracellular)
   Genes: Mycch_0378

13. dUTP nucleotidohydrolase, EC 3.6.1.19, 3.6.1.23
   H2O + dUTP(3-) ⇌ H(+) + diphosphate(3-) + dUMP  (intracellular)
   Genes: Mycch_2163 or Mycch_3731 or Mycch_4174

14. 5,10-methylenetetrahydrofolate,NADPH:dUMP C-methyltransferase, EC 2.1.1.148
   H(+) + (6R)-5,10-methylenetetrahydrofolate + dUMP + NADPH ⇌ dTMP + NADP(+) + (6S)-5,6,7,8-tetrahydrofolate  (intracellular)
   Genes: Mycch_2084

15. 5,10-Methylenetetrahydrofolate:dUMP C-methyltransferase, EC 2.1.1.45
   (6R)-5,10-methylenetetrahydrofolate + dUMP ⇌ dTMP + dihydrofolate(2-)  (intracellular)
   Genes: Mycch_2081

16. ATP:dTMP phosphotransferase, EC 2.7.4.12, 2.7.4.9
   dTDP + ADP ⇌ dTMP + ATP  (intracellular)
   Genes: Mycch_1359

17. NADPH:oxidized-thioredoxin oxidoreductase, EC 1.6.4.5, 1.8.1.9
   H(+) + thioredoxin disulfide + NADPH ⇌ thioredoxin + NADP(+)  (intracellular)
   Genes: Mycch_0721 or Mycch_0995 or Mycch_5318

18. 2'-Deoxyuridine 5'-diphosphate:oxidized-thioredoxin 2'-oxidoreductase, EC 1.17.4.1
   thioredoxin + UDP ⇌ thioredoxin disulfide + H2O + dUDP  (intracellular)
   Genes: Mycch_1002 or Mycch_1782 or Mycch_1794 or Mycch_3116

19. ATP:dUDP phosphotransferase, EC 2.7.4.6
   H(+) + ATP + dUDP ⇌ dUTP(3-) + ADP  (intracellular)
   Genes: Mycch_3437

20. ATP:dUMP phosphotransferase, EC 2.7.4.14, 2.7.4.22, 2.7.4.25, 2.7.4.4, 2.7.4.9, 2.7.4.-
   dUDP + ADP ⇌ dUMP + ATP  (intracellular)
   Genes: Mycch_1359

21. 2'-Deoxycytidine diphosphate:oxidized-thioredoxin 2'-oxidoreductase, EC 1.17.4.1
   thioredoxin + CDP ⇌ thioredoxin disulfide + H2O + dCDP  (intracellular)
   Genes: Mycch_1002 or Mycch_1782 or Mycch_1794 or Mycch_3116

22. ATP:dCMP phosphotransferase, EC 2.7.4.14, 2.7.4.25, 2.7.4.-
   dCDP + ADP ⇌ dCMP(2-) + ATP  (intracellular)
   Genes: Mycch_2647

23. dCDP nucleotidohydrolase, EC 3.6.1.12, 3.6.1.15, 3.6.1.19, 3.6.1.6, 3.6.1.9
   H2O + dCDP ⇌ H(+) + dCMP(2-) + phosphate  (intracellular)
   Genes: Mycch_2647

24. deoxythymidine triphosphate:DNA deoxynucleotidyltransferase (DNA-directed), EC 2.7.7.7
   diphosphate(3-) + DNA ⇌ dTTP(3-) + DNA  (intracellular)
   Genes: Mycch_0002 or Mycch_2500 or Mycch_2573 or Mycch_3194 or Mycch_3398 or Mycch_4747 or Mycch_4852 or Mycch_4863

25. ATP:dTDP phosphotransferase, EC 2.7.4.6
   H(+) + dTDP + ATP ⇌ dTTP(3-) + ADP  (intracellular)
   Genes: Mycch_3437

26. CTP aminohydrolase, EC 3.5.4.13
   H(+) + H2O + CTP(3-) ⇌ UTP (3-) + NH4(+)  (intracellular)
   Genes: Mycch_0378

27. UTP:ammonia ligase (ADP-forming), EC 6.3.4.2
   2 H(+) + CTP(3-) + ADP + phosphate ⇌ UTP (3-) + NH4(+) + ATP  (intracellular)
   Genes: Mycch_2640

28. Cytidine aminohydrolase, EC 3.5.4.5
   H(+) + H2O + cytidine ⇌ NH4(+) + uridine  (intracellular)
   Genes: Mycch_1201

29. Deoxycytidine aminohydrolase, EC 3.5.4.14, 3.5.4.5
   H(+) + H2O + 2'-deoxycytidine ⇌ NH4(+) + 2'-deoxyuridine  (intracellular)
   Genes: Mycch_1201

30. deoxyuridine:orthophosphate 2-deoxy-D-ribosyltransferase, EC 2.4.2.1, 2.4.2.2, 2.4.2.23, 2.4.2.4
   2'-deoxyuridine + phosphate ⇌ uracil + 2-deoxy-alpha-D-ribose 1-phosphate(2-)  (intracellular)
   Genes: Mycch_1217 or Mycch_1202

31. thymidine:phosphate deoxy-alpha-D-ribosyltransferase, EC 2.4.2.2, 2.4.2.4
   thymidine + phosphate ⇌ thymine + 2-deoxy-alpha-D-ribose 1-phosphate(2-)  (intracellular)
   Genes: Mycch_1202

32. ATP:UDP phosphotransferase, EC 2.7.4.6
   H(+) + UDP + ATP ⇌ UTP (3-) + ADP  (intracellular)
   Genes: Mycch_3437

33. UTP:L-glutamine amido-ligase (ADP-forming), EC 6.3.4.2
   2 H(+) + CTP(3-) + ADP + L-glutamate + phosphate ⇌ UTP (3-) + H2O + ATP + L-glutamine zwitterion  (intracellular)
   Genes: Mycch_2640

34. hydrogen-carbonate:L-glutamine amido-ligase (ADP-forming, carbamate-phosphorylating), EC 6.3.5.5
   H2O + 2 ATP + L-glutamine zwitterion + bicarbonate ⇌ 2 H(+) + carbamoyl phosphate(2-) + 2 ADP + L-glutamate + phosphate  (intracellular)
   Genes: Mycch_2398 or Mycch_2399

35. carbamoyl-phosphate:L-aspartate carbamoyltransferase, EC 2.1.3.2
   H(+) + N-carbamoyl-L-aspartate(2-) + phosphate ⇌ carbamoyl phosphate(2-) + L-aspartate(1-)  (intracellular)
   Genes: Mycch_2395

36. (S)-dihydroorotate:fumarate oxidoreductase, EC 1.3.98.1
   orotate + succinate(2-) ⇌ (S)-dihydroorotate + fumarate(2-)  (intracellular)
   Genes: Mycch_3140

37. (S)-dihydroorotate amidohydrolase, EC 3.5.2.3
   H2O + (S)-dihydroorotate ⇌ H(+) + N-carbamoyl-L-aspartate(2-)  (intracellular)
   Genes: Mycch_2396

38. (S)-dihydroorotate:quinone oxidoreductase, EC 1.3.5.2
   orotate + a quinol ⇌ a quinone + (S)-dihydroorotate  (intracellular)
   Genes: Mycch_3140

39. (S)-dihydroorotate:NAD+ oxidoreductase, EC 1.3.1.14, 1.3.3.2, 1.3.99.11
   H(+) + NADH(2-) + orotate ⇌ (S)-dihydroorotate + NAD(+)  (intracellular)
   Genes: Mycch_3140

40. ATP:CDP phosphotransferase, EC 2.7.4.3, 2.7.4.6
   H(+) + CDP + ATP ⇌ CTP(3-) + ADP  (intracellular)
   Genes: Mycch_3437

41. ATP:CMP phosphotransferase, EC 2.7.4.14, 2.7.4.25, 2.7.4.3
   CDP + ADP ⇌ ATP + CMP  (intracellular)
   Genes: Mycch_2647

Genes: Mycch_1002, Mycch_1782, Mycch_1794, Mycch_3116, Mycch_1970, Mycch_2647, Mycch_2084, Mycch_2398, Mycch_2399, Mycch_2395, Mycch_2396, Mycch_3140, Mycch_5081, Mycch_2065, Mycch_0901, Mycch_0902, Mycch_1041, Mycch_2403, Mycch_3437, Mycch_0378, Mycch_2640, Mycch_1213, Mycch_2394, Mycch_2900, Mycch_1201, Mycch_0721, Mycch_0995, Mycch_5318, Mycch_0002, Mycch_2500, Mycch_2573, Mycch_3194, Mycch_3398, Mycch_4747, Mycch_4852, Mycch_4863, Mycch_2163, Mycch_3731, Mycch_4174, Mycch_1359, Mycch_1217, Mycch_1202, Mycch_2081, Mycch_2400

Subsystem: Pyrimidine metabolism